Cardiolipin Biosynthesis CL(18:0/18:4(6Z,9Z,12Z,15Z)/22:6(4Z,7Z,10Z,13Z,16Z,19Z)/22:6(4Z,7Z,10Z,13Z,16Z,19Z)) (SMP0650887)

Organism: Rattus norvegicus
Category: Metabolite Pathway / Metabolic

Description
Cardiolipin (CL) is an important component of the inner mitochondrial membrane where it constitutes about 20% of the total lipid composition. It is essential for the optimal function of numerous enzymes that are involved in mitochondrial energy metabolism (Wikipedia). Cardiolipin biosynthesis occurs mainly in the mitochondria, but there also exists an alternative synthesis route for CDP-diacylglycerol that takes place in the endoplasmic reticulum. This second route may supplement this pathway. All membrane-localized enzymes are coloured dark green in the image. First, dihydroxyacetone phosphate (or glycerone phosphate) from glycolysis is used by the cytosolic enzyme glycerol-3-phosphate dehydrogenase [NAD(+)] to synthesize sn-glycerol 3-phosphate. Second, the mitochondrial outer membrane enzyme glycerol-3-phosphate acyltransferase esterifies an acyl-group to the sn-1 position of sn-glycerol 3-phosphate to form 1-acyl-sn-glycerol 3-phosphate (lysophosphatidic acid or LPA). Third, the enzyme 1-acyl-sn-glycerol-3-phosphate acyltransferase converts LPA into phosphatidic acid (PA or 1,2-diacyl-sn-glycerol 3-phosphate) by esterifying an acyl-group to the sn-2 position of the glycerol backbone. PA is then transferred to the inner mitochondrial membrane to continue cardiolipin synthesis. Fourth, magnesium-dependent phosphatidate cytidylyltransferase catalyzes the conversion of PA into CDP-diacylglycerol. Fifth, CDP-diacylglycerol--glycerol-3-phosphate 3-phosphatidyltransferase synthesizes phosphatidylglycerophosphate (PGP). Sixth, phosphatidylglycerophosphatase and protein-tyrosine phosphatase dephosphorylates PGP to form phosphatidylglycerol (PG). Last, cardiolipin synthase catalyzes the synthesis of cardiolipin by transferring a phosphatidyl group from a second CDP-diacylglycerol to PG. It requires a divalent metal cation cofactor.

References
PMID 15057822, PMID 22673903, PMID 15489334, PMID 15632090